Oxidative Phosphorylation in an organism or community that the file does not name
Subsystem of EcuniculiEC3 (maureencarey/paradigm), a genome-scale metabolic model of an organism or community that the file does not name. It holds 7 reactions and 8 genes.
The model file names no subsystems; reactions are grouped by the subsystem or pathway that their identifiers have in BiGG, VMH, KEGG or MetaCyc, so a group may be only a fragment of its pathway.

- H+ + NADPH + Oxidized thioredoxin → NADP+ + Reduced thioredoxin in the cytosol. Thioredoxin reductase (NADPH) (EC 1.6.4.5, 1.8.1.9), encoded by AEWR_020890-t26_1-p1.
- Glycerol 3-phosphate + Menaquinone 8 → Dihydroxyacetone phosphate + Menaquinol 8 in the cytosol. Glycerol-3-phosphate dehydrogenase (menaquinone-8), encoded by AEWR_100790-t26_1-p1.
- Glycerol 3-phosphate + Ubiquinone-8 → Dihydroxyacetone phosphate + Ubiquinol-8 in the cytosol. Glycerol-3-phosphate dehydrogenase (ubiquinone-8), encoded by AEWR_100790-t26_1-p1.
- ATP [cytosol] + Calcium [extracellular space] + H2O [cytosol] → ADP [cytosol] + Calcium [cytosol] + H+ [cytosol] + Phosphate [cytosol]. Calcium transport via ABC system (EC 3.6.3.8), encoded by AEWR_020260-t26_1-p1 or AEWR_091450-t26_1-p1.
- 2-Demethylmenaquinone 8 + Glycerol 3-phosphate → 2-Demethylmenaquinol 8 + Dihydroxyacetone phosphate in the cytosol. Glycerol-3-phosphate dehydrogenase (demethylmenaquinone-8) (EC 1.1.99.5), encoded by AEWR_100790-t26_1-p1.
- ADP [cytosol] + 4 H+ [extracellular space] + Phosphate [cytosol] → ATP [cytosol] + H2O [cytosol] + 3 H+ [cytosol]. ATP synthase (four protons for one ATP) (EC 3.6.3.14), encoded by (AEWR_091810-t26_1-p1 and AEWR_100010-t26_1-p1 and AEWR_100960-t26_1-p1 and AEWR_111280-t26_1-p1) or (AEWR_091810-t26_1-p1 and AEWR_100010-t26_1-p1 and AEWR_100960-t26_1-p1) or (AEWR_100010-t26_1-p1 and AEWR_100960-t26_1-p1 and AEWR_111280-t26_1-p1) or (AEWR_100010-t26_1-p1 and AEWR_100960-t26_1-p1) or (AEWR_100960-t26_1-p1 and AEWR_100960-t26_1-p1) or AEWR_100960-t26_1-p1.
- H+ + NADPH + Ubiquinone → NADP+ + Ubiquinol in the cytosol. QRr, no gene assigned.

Genes: AEWR_020890-t26_1-p1, AEWR_100790-t26_1-p1, AEWR_020260-t26_1-p1, AEWR_091450-t26_1-p1, AEWR_091810-t26_1-p1, AEWR_100010-t26_1-p1, AEWR_100960-t26_1-p1, AEWR_111280-t26_1-p1